One subsystem of LF_bin_27_pep (JianfengLiu1/Biohydrogen_GEMs_iMeta), a genome-scale metabolic model of an organism or community that the file does not name: 4 reactions and 4 genes.
The model file names no subsystems; reactions are grouped by the subsystem or pathway that their identifiers have in BiGG, VMH, KEGG or MetaCyc, so a group may be only a fragment of its pathway.

1. Nicotinamide ribonucleotide phosphohydrolase, EC 3.1.3.-, 3.1.3.5
   H2O + NMN -> Phosphate + N Ribosylnicotinamide  (cytosol)
   Genes: LF_bin_27_GM001683 or LF_bin_27_GM001968
   Rhea 30815, 30816; KEGG R02323; MetaNetX MNXR101970

2. Purine nucleoside phosphorylase, EC 2.4.2.1
   Phosphate + N Ribosylnicotinamide <-> H+ + Nicotinamide + Alpha-D-Ribose 1-phosphate  (cytosol)
   Genes: LF_bin_27_GM001256 or LF_bin_27_GM001492
   KEGG R02294; MetaNetX MNXR103048

3. Nucleotide phosphatase, EC 2.4.2.1
   H+ + Nicotinate + Alpha-D-Ribose 1-phosphate -> Nicotinate D-ribonucleoside + Phosphate  (cytosol)
   Genes: LF_bin_27_GM001256 or LF_bin_27_GM001492
   KEGG R02295; MetaNetX MNXR102011

4. 5'-nucleotidase, EC 3.1.3.-, 3.1.3.5
   H2O + Nicotinate D-ribonucleotide -> Nicotinate D-ribonucleoside + Phosphate  (cytosol)
   Genes: LF_bin_27_GM001683 or LF_bin_27_GM001968
   Rhea 30935, 30936; KEGG R03346; MetaNetX MNXR102027

Subsystem: NAD Metabolism